One subsystem of iMK_draft06 (jdtibochab/sensitivityAnalysis), a genome-scale metabolic model of an organism or community that the file does not name: 12 reactions and 37 genes.
The model file names no subsystems; reactions are grouped by the subsystem or pathway that their identifiers have in BiGG, VMH, KEGG or MetaCyc, so a group may be only a fragment of its pathway.

- H+ + Nicotinamide adenine dinucleotide - reduced + Oxaloacetate <=> L-Malate + Nicotinamide adenine dinucleotide in the mitochondria. Malate dehydrogenase  mitochondrial (EC 1.1.1.299, 1.1.1.37), encoded by CylT014271-RA. Reaction included by getModelFromHomology
- L-Malate + Nicotinamide adenine dinucleotide => CO2 + Nicotinamide adenine dinucleotide - reduced + Pyruvate in the mitochondria. Malic enzyme  NAD   mitochondrial (EC 1.1.1.38, 1.1.1.39), encoded by CylT001549-RA or CylT012130-RA. Reaction included by getModelFromHomology
- Fumarate + H2O <=> L-Malate in the mitochondria. Fumarase  mitochondrial (EC 4.2.1.2), encoded by CylT003529-RA. Reaction included by getModelFromHomology
- L-Malate + Nicotinamide adenine dinucleotide phosphate => CO2 + Nicotinamide adenine dinucleotide phosphate - reduced + Pyruvate in the mitochondria. Malic enzyme  NADP   mitochondrial (EC 1.1.1.40), encoded by CylT001549-RA or CylT012130-RA. Reaction included by getModelFromHomology
- ATP C10H12N5O13P3 + Oxaloacetate => ADP C10H12N5O10P2 + CO2 + Phosphoenolpyruvate in the mitochondria. Phosphoenolpyruvate carboxykinase, mitochondria (EC 4.1.1.49), encoded by CylT004163-RA or CylT007373-RA or CylT008881-RA or CylT008888-RA or CylT011634-RA or CylT013403-RA. Reaction included by getModelFromHomology
- ADP C10H12N5O10P2 + Phosphate + Succinyl-CoA <=> ATP C10H12N5O13P3 + Coenzyme A + Succinate in the mitochondria. Succinate  CoA ligase  ADP forming (EC 6.2.1.5), encoded by CylT007034-RA or (CylT028403-RA and CylT004110-RA) or CylT005114-RA or CylT007363-RA or CylT011302-RA or CylT013050-RA or CylT014165-RA. Reaction included by getModelFromHomology
- Cis-Aconitate + H2O <=> Citrate in the mitochondria. Citrate hydro-lyase (cis-aconitate-forming), encoded by CylT006430-RA. Reaction included by getModelFromHomology
- Cis-Aconitate + H2O <=> Isocitrate in the mitochondria. Isocitrate hydro-lyase (cis-aconitate-forming), encoded by CylT006430-RA. Reaction included by getModelFromHomology
- Isocitrate + Nicotinamide adenine dinucleotide phosphate => 2-Oxoglutarate + CO2 + Nicotinamide adenine dinucleotide phosphate - reduced in the mitochondria. Isocitrate dehydrogenase  NADP (EC 1.1.1.42), encoded by CylT003112-RA or CylT004080-RA or CylT005010-RA or CylT007237-RA or CylT011536-RA or CylT015695-RA. Reaction included by getModelFromHomology
- CO2 + Nicotinamide adenine dinucleotide phosphate - reduced + Pyruvate <=> L-Malate + Nicotinamide adenine dinucleotide phosphate in the peroxisome/glyoxysome. Malate:NADP oxidoreductase (decarboxylating), encoded by CylT001549-RA or CylT012130-RA. Reaction included by getModelFromHomology
- Nicotinamide adenine dinucleotide + Dihydrolipoamide => H+ + Nicotinamide adenine dinucleotide - reduced + Lipoamide in the cytosol. Pyruvate dehydrogenase (dihydrolipoamide dehydrogenase) reversible (EC 1.8.1, 1.8.1.4), encoded by CylT001103-RA or CylT004292-RA or CylT004888-RA or CylT004889-RA or CylT005112-RA or CylT005350-RA or CylT006143-RA or CylT007133-RA or CylT007361-RA or CylT007693-RA or CylT010904-RA or CylT013014-RA.
- ATP C10H12N5O13P3 + Citrate + Coenzyme A => ADP C10H12N5O10P2 + Acetyl-CoA + Oxaloacetate + Phosphate in the cytosol. ATP-Citrate lyase (EC 2.3.3.8, 4.1.3.6), no gene assigned.

Genes: CylT014271-RA, CylT001549-RA, CylT012130-RA, CylT004163-RA, CylT007373-RA, CylT008881-RA, CylT008888-RA, CylT011634-RA, CylT013403-RA, CylT007034-RA, CylT028403-RA, CylT004110-RA, CylT005114-RA, CylT007363-RA, CylT011302-RA, CylT013050-RA, CylT014165-RA, CylT003529-RA, CylT006430-RA, CylT003112-RA, CylT004080-RA, CylT005010-RA, CylT007237-RA, CylT011536-RA, CylT015695-RA, CylT001103-RA, CylT004292-RA, CylT004888-RA, CylT004889-RA, CylT005112-RA, CylT005350-RA, CylT006143-RA, CylT007133-RA, CylT007361-RA, CylT007693-RA, CylT010904-RA, CylT013014-RA

Subsystem: TCA cycle